SRR9220388.asm1 (Gibbons-Lab/2021_microbiome_course_data): Polyprenyl Metabolism
Organism: an organism or community that the file does not name
6 reactions and 4 genes.
The model file names no subsystems; reactions are grouped by the subsystem or pathway that their identifiers have in BiGG, VMH, KEGG or MetaCyc, so a group may be only a fragment of its pathway.

- 2-C-methyl-D-erythritol 2,4-cyclodiphosphate + 2 Reduced ferredoxin → 2 Oxidized ferredoxin + H2O + Hmbpp c in the cytosol. HMEDS, encoded by k141_786_239.
- 2 H+ + Hmbpp c + NADH → H2O + Isopentenyl diphosphate + NAD+ in the cytosol. HMEDR, encoded by k141_523_108.
- Farnesyl diphosphate + 7 Isopentenyl diphosphate → All trans Decaprenyl diphosphate + 7 Diphosphate in the cytosol. Decaprenyl synthase (EC 2.5.1.91), encoded by k141_2153_33 or k141_2889_215.
- All trans Decaprenyl diphosphate + Isopentenyl diphosphate + H+ → Diphosphate + Undecaprenyl diphosphate in the cytosol. Undecaprenyl-diphosphate synthase, encoded by k141_2153_33.
- Geranylgeranyl diphosphate + 7 Isopentenyl diphosphate + H+ → 7 Diphosphate + Undecaprenyl diphosphate in the cytosol. IPDPUDCT, encoded by k141_2153_33.
- 2-C-methyl-D-erythritol 2,4-cyclodiphosphate + H+ → 1-hydroxy-2-methyl-2-(E)-butenyl 4-diphosphate + H2O in the cytosol. 2C-methyl-D-erythritol 2,4 cyclodiphosphate dehydratase, encoded by k141_786_239.

Genes: k141_2153_33, k141_2889_215, k141_523_108, k141_786_239